One subsystem of EMBL GEMs Corynebacterium kroppenstedtii DSM 44385, a genome-scale metabolic model of Corynebacterium kroppenstedtii DSM 44385: 9 reactions and 10 genes.
The model file names no subsystems; reactions are grouped by the subsystem or pathway that their identifiers have in BiGG, VMH, KEGG or MetaCyc, so a group may be only a fragment of its pathway.

- CoA + S Succinyldihydrolipoamide -> Succinyl-CoA + Dihydrolipoamide in the cytosol. Oxoglutarate dehydrogenase (dihydrolipoamide S-succinyltransferase) (EC 2.3.1.61), encoded by sucB [WP_012731348_1].
- Fumarate + H2O <-> L-Malate in the cytosol. Fumarase (EC 4.2.1.2), encoded by CKROP_RS02860 [WP_012731236_1].
- L-Malate + NAD+ <-> H+ + NADH + Oxaloacetate in the cytosol. Malate dehydrogenase (EC 1.1.1.37), encoded by CKROP_RS06760 [WP_012731996_1] or CKROP_RS08395 [WP_012732309_1].
- Acetyl-CoA + H2O + Oxaloacetate -> Citrate + CoA + H+ in the cytosol. Citrate synthase (EC 2.3.3.3), encoded by CKROP_RS02180 [WP_012731109_1].
- Citrate <-> Isocitrate in the cytosol. Aconitase (EC 4.2.1.3), encoded by acnA [WP_012731579_1].
- Isocitrate + NADP+ <-> 2-Oxoglutarate + CO2 + NADPH in the cytosol. Isocitrate dehydrogenase (NADP) (EC 1.1.1.42), encoded by CKROP_RS07745 [WP_012732181_1].
- 2-Oxoglutarate + H+ -> CO2 + Succinic semialdehyde in the cytosol. 2 oxoglutarate decarboxylase (EC 4.1.1.71), encoded by WP_081429388.1.
- Citrate -> Acetate + Oxaloacetate in the cytosol. Citrate lyase (EC 4.1.3.6), encoded by CKROP_RS02355 [WP_012731141_1].
- L-Malate + Ubiquinone-8 -> Oxaloacetate + Ubiquinol-8 in the cytosol. Malate dehydrogenase (ubiquinone 8 as acceptor), encoded by WP_052292366.1.

Subsystem: Citric Acid Cycle